One subsystem of P2_F2 (Mvgnu/glyclact), a genome-scale metabolic model of an organism or community that the file does not name: 50 reactions and 53 genes.
The model file names no subsystems; reactions are grouped by the subsystem or pathway that their identifiers have in BiGG, VMH, KEGG or MetaCyc, so a group may be only a fragment of its pathway.

1. Aminobutyraldehyde dehydrogenase, EC 1.2.1.-, 1.2.1.19, 1.2.1.3
   4-Aminobutanal + H2O + Nicotinamide adenine dinucleotide -> 4-Aminobutanoate + 2 H+ + Nicotinamide adenine dinucleotide - reduced  (cytosol)
   Genes: GBIGEBHN_01098
   Rhea 19105, 19106; KEGG R02549; MetaNetX MNXR95191

2. 4-aminobutyrate transaminase, EC 2.6.1.19
   4-Aminobutanoate + 2-Oxoglutarate -> L-Glutamate + Succinic semialdehyde  (cytosol)
   Genes: GBIGEBHN_01806 or GBIGEBHN_01936
   Rhea 23352, 23353; KEGG R01648; MetaNetX MNXR95186

3. N-acetylglutamate synthase, EC 2.3.1.1
   Acetyl-CoA + L-Glutamate -> N-Acetyl-L-glutamate + Coenzyme A + H+  (cytosol)
   Genes: GBIGEBHN_00144 or GBIGEBHN_02039
   Rhea 24292, 24293; KEGG R00259; MetaNetX MNXR95259

4. Acetylglutamate kinase, EC 2.7.2.8
   N-Acetyl-L-glutamate + ATP -> N-Acetyl-L-glutamyl 5-phosphate + ADP  (cytosol)
   Genes: GBIGEBHN_02444
   Rhea 14629, 14630; KEGG R02649; MetaNetX MNXR95256

5. N-acetyl-g-glutamyl-phosphate reductase, EC 1.2.1.38
   N-Acetyl-L-glutamate 5-semialdehyde + Nicotinamide adenine dinucleotide phosphate + Phosphate <-> N-Acetyl-L-glutamyl 5-phosphate + H+ + Nicotinamide adenine dinucleotide phosphate - reduced  (cytosol)
   Genes: GBIGEBHN_02443
   Rhea 21588, 21589; KEGG R03443; MetaNetX MNXR95530

6. Acetylornithine transaminase, EC 2.6.1.11
   N2-Acetyl-L-ornithine + 2-Oxoglutarate <-> N-Acetyl-L-glutamate 5-semialdehyde + L-Glutamate  (cytosol)
   Genes: GBIGEBHN_00873 or GBIGEBHN_01050 or GBIGEBHN_01936
   Rhea 18049, 18050; KEGG R02283; MetaNetX MNXR95388

7. N-acetylornithine deacetylase
   N-Acetyl-L-glutamate 5-semialdehyde + H2O -> Acetate + L-Glutamate 5-semialdehyde  (cytosol)
   Genes: GBIGEBHN_00051 or GBIGEBHN_01368 or GBIGEBHN_03730
   Rhea 30503, 30504; MetaNetX MNXR101860

8. L-glutamate 5-semialdehyde dehydratase (spontaneous)
   L-Glutamate 5-semialdehyde -> 1-Pyrroline-5-carboxylate + H2O + H+  (cytosol)
   Genes: none (spontaneous)
   Rhea 28234, 28235; KEGG R03314; MetaNetX MNXR99897

9. 1-pyrroline-5-carboxylate dehydrogenase, EC 1.2.1.88, 1.5.1.12
   1-Pyrroline-5-carboxylate + 2 H2O + Nicotinamide adenine dinucleotide -> L-Glutamate + H+ + Nicotinamide adenine dinucleotide - reduced  (cytosol)
   Genes: GBIGEBHN_01175
   Rhea 16417, 16418; KEGG R00707; MetaNetX MNXR102301

10. Glutamate 5-kinase, EC 2.7.2.11
   ATP + L-Glutamate -> ADP + L-Glutamate 5-phosphate  (cytosol)
   Genes: GBIGEBHN_00631
   Rhea 14877, 14878; KEGG R00239; MetaNetX MNXR100277

11. Glutamate-5-semialdehyde dehydrogenase, EC 1.2.1.41
   L-Glutamate 5-phosphate + H+ + Nicotinamide adenine dinucleotide phosphate - reduced -> L-Glutamate 5-semialdehyde + Nicotinamide adenine dinucleotide phosphate + Phosphate  (cytosol)
   Genes: GBIGEBHN_00630
   Rhea 19541, 19542; KEGG R03313; MetaNetX MNXR99896

12. 2-keto-4-methylthiobutyrate transamination, EC 2.6.1.5, 2.6.1.57
   2-keto-4-methylthiobutyrate + L-Glutamate -> 2-Oxoglutarate + L-Methionine  (cytosol)
   Genes: GBIGEBHN_03419
   Rhea 25796, 25797; KEGG R07396; MetaNetX MNXR95923

13. L erythro 4 Hydroxyglutamate2 oxoglutarate aminotransferase, EC 2.6.1.23
   2-Oxoglutarate + L erythro 4 Hydroxyglutamate -> 4 Hydroxy 2 oxoglutarate + L-Glutamate  (cytosol)
   Genes: GBIGEBHN_00998
   MetaNetX MNXR97908

14. Succinylornithine transaminase, EC 2.6.1.81
   2-Oxoglutarate + N2-Succinyl-L-ornithine -> L-Glutamate + N2-Succinyl-L-glutamate 5-semialdehyde  (cytosol)
   Genes: GBIGEBHN_00873 or GBIGEBHN_01050
   Rhea 16953, 16954; KEGG R04217; MetaNetX MNXR104477

15. Succinylglutamic semialdehyde dehydrogenase, EC 1.2.1.71
   H2O + Nicotinamide adenine dinucleotide + N2-Succinyl-L-glutamate 5-semialdehyde -> 2 H+ + Nicotinamide adenine dinucleotide - reduced + N2-Succinyl-L-glutamate  (cytosol)
   Genes: GBIGEBHN_01048
   Rhea 10812, 10813; KEGG R05049; MetaNetX MNXR104368

16. Succinylglutamate desuccinylase, EC 3.5.1.96
   H2O + N2-Succinyl-L-glutamate -> L-Glutamate + Succinate  (cytosol)
   Rhea 15169, 15170; KEGG R00411; MetaNetX MNXR104362

17. Pyrroline-5-carboxylate reductase, EC 1.5.1.2
   1-Pyrroline-5-carboxylate + 2 H+ + Nicotinamide adenine dinucleotide phosphate - reduced -> Nicotinamide adenine dinucleotide phosphate + L-Proline  (cytosol)
   Genes: GBIGEBHN_02490
   Rhea 14109, 14110; KEGG R01251; MetaNetX MNXR102302

18. Ornithine cyclodeaminase, EC 4.3.1.12
   Ornithine <-> Ammonium + L-Proline  (cytosol)
   Genes: GBIGEBHN_01305 or GBIGEBHN_04365
   Rhea 24368, 24369; KEGG R00671; MetaNetX MNXR102218

19. Proline dehydrogenase, EC 1.5.-.-, 1.5.99.8
   Flavin adenine dinucleotide oxidized + L-Proline -> 1-Pyrroline-5-carboxylate + Flavin adenine dinucleotide reduced + H+  (cytosol)
   Genes: GBIGEBHN_01175
   Rhea 26124, 26125; KEGG R10507; MetaNetX MNXR103187

20. Proline dehydrogenase (q8)
   L-Proline + Ubiquinone-8 -> 1-Pyrroline-5-carboxylate + H+ + Ubiquinol-8  (cytosol)
   Genes: GBIGEBHN_01175

21. PROR
   L-Proline <-> D-Proline + H+  (cytosol)
   Genes: GBIGEBHN_03382

22. Succinate-semialdehyde dehydrogenase (NAD), EC 1.2.1.16, 1.2.1.24
   H2O + Nicotinamide adenine dinucleotide + Succinic semialdehyde -> 2 H+ + Nicotinamide adenine dinucleotide - reduced + Succinate  (cytosol)
   Genes: GBIGEBHN_00981 or GBIGEBHN_01097 or GBIGEBHN_02305 or GBIGEBHN_03182
   Rhea 13217, 13218; KEGG R00713; MetaNetX MNXR104540

23. Succinate-semialdehyde dehydrogenase (NADP), EC 1.2.1.16, 1.2.1.79
   H2O + Nicotinamide adenine dinucleotide phosphate + Succinic semialdehyde -> 2 H+ + Nicotinamide adenine dinucleotide phosphate - reduced + Succinate  (cytosol)
   Genes: GBIGEBHN_00981 or GBIGEBHN_01097 or GBIGEBHN_02305 or GBIGEBHN_03182
   Rhea 13213, 13214; KEGG R00714; MetaNetX MNXR104541

24. Acetylornithine deacetylase, EC 3.5.1.14, 3.5.1.16
   N2-Acetyl-L-ornithine + H2O -> Acetate + Ornithine  (cytosol)
   Genes: GBIGEBHN_00051 or GBIGEBHN_00087 or GBIGEBHN_01368 or GBIGEBHN_01935 or GBIGEBHN_02078 or GBIGEBHN_03730
   Rhea 15941, 15942; KEGG R00669; MetaNetX MNXR95377

25. Ornithine carbamoyltransferase, EC 2.1.3.3
   Carbamoyl phosphate + Ornithine <-> L-Citrulline + H+ + Phosphate  (cytosol)
   Genes: GBIGEBHN_02833
   Rhea 19513, 19514; KEGG R01398; MetaNetX MNXR102137

26. Argininosuccinate synthase, EC 6.3.4.5
   L-Aspartate + ATP + L-Citrulline -> AMP + N(omega)-(L-Arginino)succinate + H+ + Diphosphate  (cytosol)
   Genes: GBIGEBHN_02445 or GBIGEBHN_02446
   Rhea 10932, 10933; KEGG R01954; MetaNetX MNXR138060

27. Argininosuccinate lyase, EC 4.3.2.1
   N(omega)-(L-Arginino)succinate <-> L-Arginine + Fumarate  (cytosol)
   Genes: GBIGEBHN_02446
   Rhea 24020, 24021; KEGG R01086; MetaNetX MNXR138059

28. Arginine decarboxylase, EC 4.1.1.19
   L-Arginine + H+ -> Agmatine + CO2  (cytosol)
   Genes: GBIGEBHN_00220 or GBIGEBHN_03599
   Rhea 17641, 17642; KEGG R00566; MetaNetX MNXR95940

29. Agmatinase, EC 3.5.3.11
   Agmatine + H2O -> Putrescine + Urea  (cytosol)
   Genes: GBIGEBHN_02178 or GBIGEBHN_03600
   Rhea 13929, 13930; KEGG R01157; MetaNetX MNXR95554

30. Spermidine synthase, EC 2.5.1.16
   S-Adenosylmethioninamine + Putrescine -> 5-Methylthioadenosine + H+ + Spermidine  (cytosol)
   Genes: GBIGEBHN_00952
   Rhea 12721, 12722; KEGG R01920; MetaNetX MNXR95860

31. Methylthioadenosine nucleosidase, EC 3.2.2.16, 3.2.2.9
   5-Methylthioadenosine + H2O -> 5-Methylthio-D-ribose + Adenine  (cytosol)
   Genes: GBIGEBHN_00468
   Rhea 13617, 13618; KEGG R01401; MetaNetX MNXR101744

32. 5-methylthioribose kinase, EC 2.7.1.100
   5-Methylthio-D-ribose + ATP -> 5-Methylthio-5-deoxy-D-ribose 1-phosphate + ADP + H+  (cytosol)
   Genes: GBIGEBHN_03941
   Rhea 22312, 22313; KEGG R04143; MetaNetX MNXR101760

33. 5-methylthioribose-1-phosphate isomerase, EC 5.3.1.23
   5-Methylthio-5-deoxy-D-ribose 1-phosphate <-> 5-Methylthio-5-deoxy-D-ribulose 1-phosphate  (cytosol)
   Genes: GBIGEBHN_03735
   Rhea 19989, 19990; KEGG R04420; MetaNetX MNXR101759

34. 5-Methylthio-5-deoxy-D-ribulose 1-phosphate dehydratase, EC 4.2.1.109
   5-Methylthio-5-deoxy-D-ribulose 1-phosphate -> 2,3-diketo-5-methylthio-1-phosphopentane + H2O  (cytosol)
   Genes: GBIGEBHN_03737 or GBIGEBHN_03738
   Rhea 15549, 15550; KEGG R07392; MetaNetX MNXR125830

35. 2,3-diketo-5-methylthio-1-phosphopentane degradation reaction
   2,3-diketo-5-methylthio-1-phosphopentane + 3 H2O + 2 Nicotinamide adenine dinucleotide -> 2-keto-4-methylthiobutyrate + Formate + 4 H+ + 2 Nicotinamide adenine dinucleotide - reduced + Phosphate  (cytosol)
   MetaNetX MNXR138248

36. Glutathionylspermidine synthetase, EC 6.3.1.8, 6.3.1.9
   ATP + Reduced glutathione + Spermidine -> ADP + Glutathionylspermidine + H+ + Phosphate  (cytosol)
   Genes: GBIGEBHN_01042
   Rhea 21272, 21273; KEGG R01917; MetaNetX MNXR100438

37. Glutathionylspermidine amidase, EC 3.5.1.-, 3.5.1.78
   Glutathionylspermidine + H2O -> Reduced glutathione + Spermidine  (cytosol)
   Genes: GBIGEBHN_01042
   Rhea 17173, 17174; KEGG R01918; MetaNetX MNXR100437

38. L Arginine pyruvate transaminase, EC 2.6.1.84
   L-Arginine + Pyruvate <-> 2-Oxoarginine + L-Alanine  (cytosol)
   Rhea 13833, 13834; KEGG R08197; MetaNetX MNXR96038

39. Oxoarginine decarboxylase, EC 4.1.1.75
   2-Oxoarginine + H+ -> CO2 + 4-Guanidinobutanal  (cytosol)
   Rhea 11340, 11341; KEGG R03178; MetaNetX MNXR102132

40. 4 Guanidinobutanoate, EC 1.2.1.54
   4-Guanidinobutanal + H2O + Nicotinamide adenine dinucleotide -> 4 Guanidinobutanoate + 2 H+ + Nicotinamide adenine dinucleotide - reduced  (cytosol)
   Genes: GBIGEBHN_01098
   Rhea 14381, 14382; KEGG R03177; MetaNetX MNXR100083

41. 4-Guanidinobutanoate amidinohydrolase, EC 3.5.3.7
   4 Guanidinobutanoate + H2O -> 4-Aminobutanoate + Urea  (cytosol)
   Genes: GBIGEBHN_00740
   Rhea 19501, 19502; KEGG R01990; MetaNetX MNXR100467

42. Arginine succinyltransferase, EC 2.3.1.109
   L-Arginine + Succinyl-CoA -> Coenzyme A + H+ + N2-Succinyl-L-arginine  (cytosol)
   Genes: GBIGEBHN_01049
   Rhea 15185, 15186; KEGG R00832; MetaNetX MNXR96115

43. Succinylarginine dihydrolase, EC 3.5.3.23
   2 H2O + 2 H+ + N2-Succinyl-L-arginine -> CO2 + 2 Ammonium + N2-Succinyl-L-ornithine  (cytosol)
   Genes: GBIGEBHN_01047
   Rhea 19533, 19534; KEGG R04189; MetaNetX MNXR104239

44. Ornithine Decarboxylase, EC 4.1.1.17
   H+ + Ornithine -> CO2 + Putrescine  (cytosol)
   Genes: GBIGEBHN_00811
   Rhea 22964, 22965; KEGG R00670; MetaNetX MNXR102209

45. Adenosylmethionine decarboxylase, EC 4.1.1.50
   S-Adenosyl-L-methionine + H+ -> S-Adenosylmethioninamine + CO2  (cytosol)
   Genes: GBIGEBHN_00951
   Rhea 15981, 15982; KEGG R00178; MetaNetX MNXR95455

46. Aminopeptidase (pro-gly)
   H2O + L-Prolinylglycine -> Glycine + L-Proline  (cytosol)
   Genes: GBIGEBHN_00635 or GBIGEBHN_01076 or GBIGEBHN_02827 or GBIGEBHN_03384
   Rhea 28799, 28800; MetaNetX MNXR95829

47. Arginine decarboxylase, EC 4.1.1.19
   L-Arginine + H+ -> Agmatine + CO2  (periplasm)
   Genes: GBIGEBHN_03599
   Rhea 17641, 17642; KEGG R00566; MetaNetX MNXR95940

48. Carbamoyl-phosphate synthase (glutamine-hydrolysing), EC 6.3.5.5
   2 ATP + L-Glutamine + H2O + Bicarbonate -> 2 ADP + Carbamoyl phosphate + L-Glutamate + 2 H+ + Phosphate  (cytosol)
   Genes: GBIGEBHN_00868
   Rhea 18633, 18634; KEGG R00575; MetaNetX MNXR96485

49. L hydroxyproline reductase  NADP, EC 1.5.1.12, 1.5.1.2
   L 1 Pyrroline 3 hydroxy 5 carboxylate + 2 H+ + Nicotinamide adenine dinucleotide phosphate - reduced <-> Trans 4 Hydroxy L proline + Nicotinamide adenine dinucleotide phosphate  (cytosol)
   KEGG R03293; MetaNetX MNXR100699

50. PY5CDHE
   L 1 Pyrroline 3 hydroxy 5 carboxylate + 2 H2O + Nicotinamide adenine dinucleotide phosphate -> L erythro 4 Hydroxyglutamate + H+ + Nicotinamide adenine dinucleotide phosphate - reduced  (cytosol)

Genes: GBIGEBHN_01806, GBIGEBHN_01936, GBIGEBHN_01098, GBIGEBHN_02444, GBIGEBHN_00144, GBIGEBHN_02039, GBIGEBHN_00051, GBIGEBHN_00087, GBIGEBHN_01368, GBIGEBHN_01935, GBIGEBHN_02078, GBIGEBHN_03730, GBIGEBHN_00873, GBIGEBHN_01050, GBIGEBHN_00951, GBIGEBHN_02178, GBIGEBHN_03600, GBIGEBHN_02443, GBIGEBHN_00635, GBIGEBHN_01076, GBIGEBHN_02827, GBIGEBHN_03384, GBIGEBHN_00220, GBIGEBHN_03599, GBIGEBHN_02446, GBIGEBHN_02445, GBIGEBHN_01049, GBIGEBHN_00868, GBIGEBHN_00998, GBIGEBHN_00630, GBIGEBHN_00631, GBIGEBHN_01042, GBIGEBHN_00740, GBIGEBHN_03737, GBIGEBHN_03738, GBIGEBHN_00468, GBIGEBHN_03735, GBIGEBHN_03941, GBIGEBHN_02833, GBIGEBHN_01305, GBIGEBHN_04365, GBIGEBHN_00811, GBIGEBHN_01175, GBIGEBHN_02490, GBIGEBHN_03382, GBIGEBHN_01047, GBIGEBHN_01048, GBIGEBHN_00952, GBIGEBHN_00981, GBIGEBHN_01097, GBIGEBHN_02305, GBIGEBHN_03182, GBIGEBHN_03419

Subsystem: Arginine and proline metabolism